Oxidative Phosphorylation in Pseudoglutamicibacter albus DNF00011
Subsystem of EMBL GEMs Pseudoglutamicibacter albus DNF00011, a genome-scale metabolic model of Pseudoglutamicibacter albus DNF00011. It holds 12 reactions and 10 genes.
The model file names no subsystems; reactions are grouped by the subsystem or pathway that their identifiers have in BiGG, VMH, KEGG or MetaCyc, so a group may be only a fragment of its pathway.

1. Cytochrome oxidase bo3 (ubiquinol-8: 4 protons) (periplasm) (CYTBO3_4pp)
   4 H+ [cytosol] + 0.5 O2 [cytosol] + Ubiquinol-8 [cytosol] -> H2O [cytosol] + Ubiquinone-8 [cytosol] + 4 H+ [periplasm]

2. L-Lactate dehydrogenase (ubiquinone) (L_LACD2), EC 1.1.2.3
   L-Lactate + Ubiquinone-8 -> Pyruvate + Ubiquinol-8  (cytosol)
   Genes: WP_035756144.1

3. Pyruvate oxidase (POX)
   H2O + Pyruvate + Ubiquinone-8 -> Acetate + CO2 + Ubiquinol-8  (cytosol)
   Genes: WP_035756489.1

4. L-Lactate dehydrogenase (menaquinone) (L_LACD3), EC 1.1.2.3
   L-Lactate + Menaquinone 8 -> Menaquinol 8 + Pyruvate  (cytosol)
   Genes: WP_035756144.1

5. NADH dehydrogenase (menaquinone-8 & 0 protons) (NADH10)
   H+ + Menaquinone 8 + Nicotinamide adenine dinucleotide - reduced -> Menaquinol 8 + Nicotinamide adenine dinucleotide  (cytosol)
   Genes: WP_035754932.1

6. NADH dehydrogenase (ubiquinone-8 ) (NADH5)
   H+ + Nicotinamide adenine dinucleotide - reduced + Ubiquinone-8 -> Nicotinamide adenine dinucleotide + Ubiquinol-8  (cytosol)
   Genes: WP_035754932.1

7. NADH dehydrogenase (demethylmenaquinone-8 & 0 protons) (NADH9)
   2-Demethylmenaquinone 8 + H+ + Nicotinamide adenine dinucleotide - reduced -> 2-Demethylmenaquinol 8 + Nicotinamide adenine dinucleotide  (cytosol)
   Genes: WP_035754932.1

8. NADPH Quinone Reductase (Ubiquinone-8) (NADPHQR2)
   H+ + Nicotinamide adenine dinucleotide phosphate - reduced + Ubiquinone-8 -> Nicotinamide adenine dinucleotide phosphate + Ubiquinol-8  (cytosol)
   Genes: WP_035757461.1

9. QRr
   H+ + Nicotinamide adenine dinucleotide phosphate - reduced + Ubiquinone -> Nicotinamide adenine dinucleotide phosphate + Ubiquinol  (cytosol)
   Genes: WP_035757438.1

10. Thioredoxin reductase (NADPH) (TRDR), EC 1.8.1.9
   H+ + Nicotinamide adenine dinucleotide phosphate - reduced + Oxidized thioredoxin -> Nicotinamide adenine dinucleotide phosphate + Reduced thioredoxin  (cytosol)
   Genes: WP_035755745.1 or WP_035756166.1

11. CYO1a
   2 H+ [cytosol] + 2 Ferricytochrome c [cytosol] + Ubiquinol [cytosol] -> 2 H+ [extracellular space] + 2 Ferrocytochrome c C42H53FeN8O6S2 [cytosol] + Ubiquinone [cytosol]
   Genes: WP_035755241.1 and WP_035755244.1 and WP_035755245.1

12. CYO1b
   0.5 O2 + 2 Ferrocytochrome c C42H53FeN8O6S2 -> H2O + 2 Ferricytochrome c  (cytosol)

Genes: WP_035755241.1, WP_035755244.1, WP_035755245.1, WP_035756144.1, WP_035754932.1, WP_035757461.1, WP_035756489.1, WP_035757438.1, WP_035755745.1, WP_035756166.1